One subsystem of MAGs_co_8030 (ParkinsonLab/ChickenGIT_modeling), a genome-scale metabolic model of an organism or community that the file does not name: 5 reactions and 5 genes.

1. hydrogen-carbonate:L-glutamine amido-ligase (ADP-forming, carbamate-phosphorylating), EC 6.3.5.5, 2.7.2.9
   H2O + 2 ATP + L-Glutamine + H2CO3 => 2 H+ + 2 ADP + Phosphate + L-Glutamate + Carbamoylphosphate  (cytosol)
   Genes: MAGs_co_8030_fna13_16904_13776 and MAGs_co_8030_fna13_18016_16952

2. N2-succinyl-L-ornithine:2-oxoglutarate 5-aminotransferase, EC 2.6.1.81
   2-Oxoglutarate + N2-Succinyl-L-ornithine <=> L-Glutamate + N-Succinyl-L-glutamate 5-semialdehyde  (cytosol)
   Genes: MAGs_co_8030_fna3_23522_22389

3. L-Citrulline:L-aspartate ligase (AMP-forming), EC 6.3.4.5
   ATP + L-Aspartate + Citrulline => 2 H+ + PPi + AMP + L-Argininosuccinate  (cytosol)
   Genes: MAGs_co_8030_fna25_4560_5696

4. 2-(Nomega-L-arginino)succinate arginine-lyase (fumarate-forming), EC 4.3.2.1
   L-Argininosuccinate <=> Fumarate + L-Arginine  (cytosol)
   Genes: MAGs_co_8030_fna76_2061_3404

5. rxn07456, EC 6.3.5.5, 2.7.2.9
   NH3 + 2 ATP + H2CO3 => 2 H+ + 2 ADP + Phosphate + Carbamoylphosphate  (cytosol)
   Genes: MAGs_co_8030_fna13_16904_13776 and MAGs_co_8030_fna13_18016_16952

Subsystem: ARGSYN-SUCC-PWY